Reactions with no subsystem in Succinatimonas sp. CAG:777 (part 1 of 2)
Subsystem of 1262974.0 (lanl/friendlyNets), a genome-scale metabolic model of Succinatimonas sp. CAG:777. It holds 255 reactions and 173 genes.

reaction | equation | compartment | EC | gene rule | PMID
FACOAL160(ISO) | fa6 + ATP + CoA → AMP + fa6coa + PPi | cytosol | 6.2.1.3 | CCX91571.1 | -
isohexadecanoyl-1-acylglycerol-3-phosphate O-acyltransferase | 1-isohexadecanoyl-sn-glycerol 3-phosphate + fa6coa → CoA + H+ + 1,2-diisohexadecanoyl-sn-glycerol 3-phosphate | cytosol | 2.3.1.51 | CCX91530.1 | -
isohexadecanoyl-phosphatidate cytidylyltransferase | 1,2-diisohexadecanoyl-sn-glycerol 3-phosphate + CTP → PPi + H+ + CDP-1,2-diisohexadecanoylglycerol | cytosol | 2.7.7.41 | CCX92755.1 | -
isohexadecanoyl-CDPdiacylglycerol-serine O-phosphatidyltransferase | CDP-1,2-diisohexadecanoylglycerol + L-Serine → Diisohexadecanoylphosphatidylserine + CMP + 2 H+ | cytosol | 2.7.8.8 | CCX91387.1 | -
isohexadecanoyl-phosphatidylserine decarboxylase | 2 H+ + Diisohexadecanoylphosphatidylserine → Diisohexadecanoylphosphatidylethanolamine + CO2 | cytosol | 4.1.1.65 | CCX90737.1 | -
isohexadecanoyl-CDPdiacylglycerol:sn-glycerol-3-phosphate 3-phosphatidyltransferase | Glycerol-3-phosphate + CDP-1,2-diisohexadecanoylglycerol ⇌ CMP + Diisohexadecanoylphosphatidylglycerophosphate | cytosol | 2.7.8.5 | CCX91708.1 | -
isohexadecanoyl-Phosphatidylglycerophosphate phosphohydrolase | Diisohexadecanoylphosphatidylglycerophosphate + H2O → Diisohexadecanoylphosphatidylglycerol + Phosphate + H+ | cytosol | 3.1.3.27 | CCX90047.1 | -
isohexadecanoyl-glycerol-3-phosphate O-acyltransferase | Glycerol-3-phosphate + fa6coa → CoA + 1-isohexadecanoyl-sn-glycerol 3-phosphate | cytosol | 2.3.1.15 | CCX92365.1 | -
[Acyl-carrier-protein] acetyltransferase | Myristoyl-ACP + CoA ⇌ Myristoyl-CoA + ACP | cytosol | - | CCX92462.1 | -
myristoyl-glycerol-3-phosphate O-acyltransferase | Glycerol-3-phosphate + Myristoyl-CoA → CoA + 1-tetradecanoyl-sn-glycerol 3-phosphate | cytosol | 2.3.1.15 | CCX92365.1 | -
1-tetradecanoyl-sn-glycerol 3-phosphate O-acyltransferase (n-C14:0) | 1-tetradecanoyl-sn-glycerol 3-phosphate + H+ + Myristoyl-ACP → 1,2-ditetradecanoyl-sn-glycerol 3-phosphate + ACP | cytosol | 2.3.1.51 | CCX91530.1 | -
stearyl-ACP:[acyl-carrier-protein] transferase | Octodecanoyl-ACP + CoA + H+ ⇌ strcoa + ACP | cytosol | 2.3.1.3 | CCX92462.1 | -
stearoyl-1-acylglycerol-3-phosphate O-acyltransferase | H+ + strcoa + 1-octadecanoyl-sn-glycerol 3-phosphate → 1,2-dioctadecanoyl-sn-glycerol 3-phosphate + CoA | cytosol | 2.3.1.51 | CCX91530.1 | -
CDP-diacylglycerol synthetase (n-C18:0) | CTP + 1,2-dioctadecanoyl-sn-glycerol 3-phosphate → CDP-1,2-dioctadecanoylglycerol + PPi + H+ | cytosol | 2.7.7.41 | CCX92755.1 | -
Phosphatidylserine syntase (n-C18:0) | L-Serine + CDP-1,2-dioctadecanoylglycerol → CMP + 2 H+ + phosphatidylserine dioctadecanoyl | cytosol | 2.7.8.8 | CCX91387.1 | -
Phosphatidylserine decarboxylase (n-C18:0) | phosphatidylserine dioctadecanoyl + 2 H+ → phosphatidylethanolamine dioctadecanoyl + CO2 | cytosol | 4.1.1.65 | CCX90737.1 | -
biomass | 0.00280616 Calomide + 0.00280616 Heme + 0.00280616 Siroheme + 0.00280616 Mn2+ + 0.00280616 Zn2+ + 0.00280616 GSH + 0.0250106 core oligosaccharide lipid A + 0.00280616 Ca2+ + 0.0311453 Stearoylcardiolipin (B. subtilis) + 0.00280616 Cl- + 0.00280616 Tetrahydrofolate + 0.00280616 Ubiquinone-8 + 0.00280616 Fe2+ + 0.0250106 Peptidoglycan polymer (n subunits) + 0.00280616 Menaquinone 8 + 0.00280616 Riboflavin + 0.00280616 NAD + 40.1102 ATP + 0.219088 L-Glutamate + 0.0908319 UTP + 0.00280616 FMN + 0.00280616 Spermidine + 0.00280616 CoA + 0.0311453 phosphatidylethanolamine dioctadecanoyl + 0.0311453 Phosphatidylglycerol dioctadecanoyl + 0.00280616 Sulfate + 0.427934 L-Alanine + DNA replication + 0.211073 L-Threonine + 0.00280616 10-Formyltetrahydrofolate + 0.00280616 Pyridoxal phosphate + 0.00280616 BIOT + 0.00280616 ACP + 0.246697 L-Arginine + 0.00280616 S-Adenosyl-L-methionine + 0.0157642 TTP + Protein biosynthesis + 0.135407 GTP + 0.375389 L-Leucine + 0.00280616 Co2+ + 0.00280616 Cu2+ + 0.200831 L-Aspartate + 0.184355 L-Proline + 0.0841036 CTP + 0.00280616 2-Demethylmenaquinone 8 + 0.241799 L-Isoleucine + 0.219088 L-Glutamine + 0.00280616 NADP + 0.00280616 5-Methyltetrahydrofolate + 0.50987 Glycine + 0.154519 L-Phenylalanine + RNA transcription + 0.00280616 Putrescine + 0.0162769 dCTP + 0.200831 L-Asparagine + 0.127801 L-Methionine + 0.00280616 UDP-N-acetylglucosamine + 0.0157642 dATP + 0.352233 L-Valine + 0.0250106 Bactoprenyl diphosphate + 0.120677 L-Tyrosine + 0.0472019 L-Tryptophan + 0.0162769 dGTP + 0.00280616 fe3 + 0.0761465 L-Cysteine + 0.00280616 TPP + 0.0792636 L-Histidine + 35.5403 H2O + 0.00280616 FAD + 0.179456 L-Serine + 0.00280616 K+ + 0.285438 L-Lysine + 0.00280616 Mg → 0.00280616 apo-ACP + Biomass + 0.00280616 Dimethylbenzimidazole + 0.00280616 Cobinamide + 40 ADP + 40 H+ + 0.4846 PPi + 39.9972 Phosphate + 0.0250106 Peptidoglycan polymer (n-1 subunits) | cytosol | - | - | -
Peptidoglycan subunit synthesis | Peptidoglycan polymer (n-1 subunits) + Undecaprenyl-diphospho-N-acetylmuramoyl--N-acetylglucosamine-L-ala-D-glu-meso-2-6-diaminopimeloyl-D-ala-D-ala ⇌ Bactoprenyl diphosphate + Peptidoglycan polymer (n subunits) | cytosol | - | CCX92081.1 or CCX92916.1 or CCX91595.1 | -
Phosphatidylglycerol synthase (n-C18:0) | Glycerol-3-phosphate + CDP-1,2-dioctadecanoylglycerol ⇌ CMP + Phosphatidylglycerophosphate dioctadecanoyl | cytosol | 2.7.8.5 | CCX91708.1 | -
phosphatidylglycerol phosphate phosphatase (n-C18:0) | Phosphatidylglycerophosphate dioctadecanoyl + H2O → Phosphatidylglycerol dioctadecanoyl + Phosphate + H+ | cytosol | 3.1.3.27 | CCX90047.1 | -
stearoyl-cardiolipin synthase | 2 Phosphatidylglycerol dioctadecanoyl → Glycerol + Stearoylcardiolipin (B. subtilis) | cytosol | - | - | -
acyl-[acyl-carrier-protein] synthetase  (n-C16:1) | hexadecenoate + ATP + ACP → Hexadecenoyl-ACP + PPi + AMP + 2 H+ | cytosol | 6.2.1.20 | CCX92460.1 | -
1-hexadec-7-enoyl-sn-glycerol 3-phosphate O-acyltransferase (n-C16:1) | 1-hexadec-9-enoyl-sn-glycerol 3-phosphate + H+ + Hexadecenoyl-ACP → ACP + 1,2-dihexadec-9-enoyl-sn-glycerol 3-phosphate | cytosol | 2.3.1.51 | CCX91530.1 | -
laurate-[acyl-carrier-protein] ligase | ddca + ATP + ACP → PPi + AMP + H+ + Dodecanoyl-ACP | cytosol | 6.2.1.20 | CCX92460.1 | -
1-tetradecanoyl-sn-glycerol 3-phosphate O-acyltransferase (n-C12:0) | Dodecanoyl-ACP + 1-dodecanoyl-sn-glycerol 3-phosphate + H+ → 1,2-didodecanoyl-sn-glycerol 3-phosphate + ACP | cytosol | 2.3.1.51 | CCX91530.1 | -
acyl-[acyl-carrier-protein] synthetase  (n-C14:1) | tetradecenoate + ATP + ACP → PPi + AMP + 2 H+ + Tetradecenoyl-ACP | cytosol | 6.2.1.20 | CCX92460.1 | -
1-tetradec-7-enoyl-sn-glycerol 3-phosphate O-acyltransferase (n-C14:1) | Tetradecenoyl-ACP + 1-tetradec-7-enoyl-sn-glycerol 3-phosphate + H+ → ACP + 1,2-ditetradec-7-enoyl-sn-glycerol 3-phosphate | cytosol | 2.3.1.51 | CCX91530.1 | -
CDP-diacylglycerol synthetase (n-C14:1) | CTP + 1,2-ditetradec-7-enoyl-sn-glycerol 3-phosphate → CDP-1,2-ditetradec-7-enoylglycerol + PPi + H+ | cytosol | 2.7.7.41 | CCX92755.1 | -
Phosphatidylglycerol synthase (n-C14:1) | Glycerol-3-phosphate + CDP-1,2-ditetradec-7-enoylglycerol ⇌ CMP + Phosphatidylglycerophosphate ditetradec-7-enoyl | cytosol | 2.7.8.5 | CCX91708.1 | -
phosphatidylglycerol phosphate phosphatase (n-C14:1) | Phosphatidylglycerophosphate ditetradec-7-enoyl + H2O → Phosphatidylglycerol ditetradec-7-enoyl + Phosphate + H+ | cytosol | 3.1.3.27 | CCX90047.1 | -
Phosphatidylserine syntase (n-C14:1) | L-Serine + CDP-1,2-ditetradec-7-enoylglycerol → CMP + 2 H+ + phosphatidylserine ditetradec-7-enoyl | cytosol | 2.7.8.8 | CCX91387.1 | -
Phosphatidylserine decarboxylase (n-C14:1) | phosphatidylserine ditetradec-7-enoyl + 2 H+ → phosphatidylethanolamine ditetradec-7-enoyl + CO2 | cytosol | 4.1.1.65 | CCX90737.1 | -
glycerol-3-phosphate acyltransferase (C14:1) | 2 H+ + Glycerol-3-phosphate + Tetradecenoyl-ACP → ACP + 1-tetradec-7-enoyl-sn-glycerol 3-phosphate | cytosol | 2.3.1.15 | CCX92460.1 or CCX92365.1 | -
CDP-diacylglycerol synthetase (n-C12:0) | CTP + 1,2-didodecanoyl-sn-glycerol 3-phosphate → CDP-1,2-didodecanoylglycerol + PPi + H+ | cytosol | 2.7.7.41 | CCX92755.1 | -
Phosphatidylserine syntase (n-C12:0) | L-Serine + CDP-1,2-didodecanoylglycerol → CMP + 2 H+ + phosphatidylserine didodecanoyl | cytosol | 2.7.8.8 | CCX91387.1 | -
Phosphatidylserine decarboxylase (n-C12:0) | phosphatidylserine didodecanoyl + 2 H+ → phosphatidylethanolamine didodecanoyl + CO2 | cytosol | 4.1.1.65 | CCX90737.1 | -
Phosphatidylglycerol synthase (n-C12:0) | Glycerol-3-phosphate + CDP-1,2-didodecanoylglycerol ⇌ CMP + Phosphatidylglycerophosphate didodecanoyl | cytosol | 2.7.8.5 | CCX91708.1 | -
phosphatidylglycerol phosphate phosphatase (n-C14:0) | Phosphatidylglycerophosphate didodecanoyl + H2O → Phosphatidylglycerol didodecanoyl + Phosphate + H+ | cytosol | 3.1.3.27 | CCX90047.1 | -
glycerol-3-phosphate acyltransferase (C12:0) | Glycerol-3-phosphate + Dodecanoyl-ACP → ACP + 1-dodecanoyl-sn-glycerol 3-phosphate | cytosol | 2.3.1.15 | CCX92365.1 or CCX92460.1 | -
CDP-diacylglycerol synthetase (n-C16:1) | 1,2-dihexadec-9-enoyl-sn-glycerol 3-phosphate + CTP → PPi + H+ + CDP-1,2-dihexadec-9-enoylglycerol | cytosol | 2.7.7.41 | CCX92755.1 | -
Phosphatidylserine syntase (n-C16:1) | CDP-1,2-dihexadec-9-enoylglycerol + L-Serine → phosphatidylserine dihexadec-9-enoyl + CMP + 2 H+ | cytosol | 2.7.8.8 | CCX91387.1 | -
Phosphatidylserine decarboxylase (n-C16:1) | 2 H+ + phosphatidylserine dihexadec-9-enoyl → phosphatidylethanolamine dihexadec-9enoyl + CO2 | cytosol | 4.1.1.65 | CCX90737.1 | -
Phosphatidylglycerol synthase (n-C16:1) | Glycerol-3-phosphate + CDP-1,2-dihexadec-9-enoylglycerol ⇌ CMP + Phosphatidylglycerophosphate dihexadec-9-enoyl | cytosol | 2.7.8.5 | CCX91708.1 | -
phosphatidylglycerol phosphate phosphatase (n-C16:1) | Phosphatidylglycerophosphate dihexadec-9-enoyl + H2O → Phosphatidylglycerol dihexadec-9-enoyl + Phosphate + H+ | cytosol | 3.1.3.27 | CCX90047.1 | -
glycerol-3-phosphate acyltransferase (C16:1) | 2 H+ + Glycerol-3-phosphate + Hexadecenoyl-ACP → ACP + 1-hexadec-9-enoyl-sn-glycerol 3-phosphate | cytosol | 2.3.1.15 | CCX92365.1 | -
CDP-diacylglycerol synthetase (n-C14:0) | CTP + 1,2-ditetradecanoyl-sn-glycerol 3-phosphate → PPi + H+ + CDP-1,2-ditetradecanoylglycerol | cytosol | 2.7.7.41 | CCX92755.1 | -
Phosphatidylserine syntase (n-C14:0) | CDP-1,2-ditetradecanoylglycerol + L-Serine → phosphatidylserine ditetradecanoyl + CMP + 2 H+ | cytosol | 2.7.8.8 | CCX91387.1 | -
Phosphatidylserine decarboxylase (n-C14:0) | 2 H+ + phosphatidylserine ditetradecanoyl → phosphatidylethanolamine ditetradecanoyl + CO2 | cytosol | 4.1.1.65 | CCX90737.1 | -
Phosphatidylglycerol synthase (n-C14:0) | Glycerol-3-phosphate + CDP-1,2-ditetradecanoylglycerol ⇌ CMP + Phosphatidylglycerophosphate ditetradecanoyl | cytosol | 2.7.8.5 | CCX91708.1 | -
phosphatidylglycerol phosphate phosphatase (n-C14:0) | Phosphatidylglycerophosphate ditetradecanoyl + H2O → Phosphatidylglycerol ditetradecanoyl + Phosphate + H+ | cytosol | 3.1.3.27 | CCX90047.1 | -
myristoyl-1-acylglycerol-3-phosphate O-acyltransferase | H+ + Myristoyl-CoA + 1-tetradecanoyl-sn-glycerol 3-phosphate → CoA + 1,2-ditetradecanoyl-sn-glycerol 3-phosphate | cytosol | 2.3.1.51 | CCX91530.1 | -
DNA replication | → DNA replication | cytosol | - | CCX93557.1 or CCX92477.1 or CCX92029.1 or ((CCX90202.1 or CCX91416.1) and CCX92238.1 and CCX92344.1 and CCX91429.1 and CCX92234.1 and CCX92377.1 and CCX91574.1 and CCX92236.1 and CCX90287.1) | -
aminopeptidase | gly-asp-L + H2O ⇌ Glycine + L-Aspartate | cytosol | 3.4.13.18 | CCX90360.1 or CCX91979.1 or CCX92772.1 | -
Gly-Phe aminopeptidase | Gly-Phe + H2O ⇌ L-Phenylalanine + Glycine | cytosol | 3.4.11.2 | CCX90360.1 or CCX91979.1 or CCX92772.1 | -
aminopeptidase | L-alanylglycine + H2O ⇌ L-Alanine + Glycine | cytosol | 3.4.13.18 | CCX90360.1 or CCX91979.1 or CCX92772.1 | -
Gly-Try aminopeptidase | Gly-Tyr + H2O ⇌ L-Tyrosine + Glycine | cytosol | 3.4.11.2 | CCX90360.1 or CCX91979.1 or CCX92772.1 | -
aminopeptidase | Gly-Gln + H2O ⇌ Glycine + L-Glutamine | cytosol | 3.4.13.18 | CCX90360.1 or CCX91979.1 or CCX92772.1 | -
Gly-Cys aminopeptidase | Gly-Cys + H2O ⇌ Glycine + L-Cysteine | cytosol | 3.4.11.2 | CCX90360.1 or CCX91979.1 or CCX92772.1 | -
methionyl aminopeptidase | gly-glu-L + H2O ⇌ L-Glutamate + Glycine | cytosol | - | CCX90360.1 or CCX91979.1 or CCX92772.1 | -
10-Formyltetrahydrofolate:L-glutamate ligase (ADP-forming) | 10-Formyltetrahydrofolate + ATP + L-Glutamate → 10-Formyl-THF-L-glutamate + ADP + Phosphate + H+ | cytosol | 6.3.2.12, 6.3.2.17 | CCX91719.1 and CCX91719.1 | -
methionyl aminopeptidase | ala-L-glu-L + H2O ⇌ L-Glutamate + L-Alanine | cytosol | - | CCX90360.1 or CCX91979.1 or CCX92772.1 | -
methionyl aminopeptidase | ala-L-Thr-L + H2O ⇌ L-Threonine + L-Alanine | cytosol | - | CCX90360.1 or CCX91979.1 or CCX92772.1 | -
aminopeptidase | Ala-Gln + H2O ⇌ L-Alanine + L-Glutamine | cytosol | 3.4.13.18 | CCX90360.1 or CCX91979.1 or CCX92772.1 | -
aminopeptidase | ala-L-asp-L + H2O ⇌ L-Alanine + L-Aspartate | cytosol | 3.4.13.18 | CCX90360.1 or CCX91979.1 or CCX92772.1 | -
aminopeptidase | Ala-His + H2O ⇌ L-Alanine + L-Histidine | cytosol | 3.4.13.18 | CCX90360.1 or CCX91979.1 or CCX92772.1 | -
methionyl aminopeptidase | met-L-ala-L + H2O + H+ ⇌ L-Alanine + L-Methionine | cytosol | - | CCX90360.1 or CCX91979.1 or CCX92772.1 | -
UDP-N-acetylmuramate-alanine ligase | ATP + L-Alanine + UDP-MurNAc → H2O + ADP + Phosphate + UDP-N-acetylmuramoyl-L-alanine | cytosol | - | - | -
aminopeptidase | Gly-Met + H2O ⇌ Glycine + L-Methionine | cytosol | 3.4.13.18 | CCX90360.1 or CCX91979.1 or CCX92772.1 | -
Gly-Leu aminopeptidase | Gly-Leu + H2O ⇌ Glycine + L-Leucine | cytosol | 3.4.11.2 | CCX90360.1 or CCX91979.1 or CCX92772.1 | -
methionyl aminopeptidase | gly-asn-L + H2O ⇌ Glycine + L-Asparagine | cytosol | - | CCX90360.1 or CCX91979.1 or CCX92772.1 | -
L-allo-threonine dehydrogenase | NADP + L-Allothreonine ⇌ NADPH + L-2-Amino-acetoacetate + H+ | cytosol | - | CCX90630.1 | -
12-methyl-3-hydroxy-tetra-decanoyl-ACP hydro-lyase | 12-methyl-3-hydroxy-tetra-decanoyl-ACP ⇌ 12-methyl-trans-tetra-dec-2-enoyl-ACP + H2O | cytosol | 4.2.1.0 | CCX90298.1 | -
P1,P5-bis(5'-adenosyl)pentaphosphate nucleotidohydrolase (ATP-forming) | Bis(5'-adenosyl) pentaphosphate + H2O ⇌ ATP + ADP | cytosol | 3.6.1.61 | CCX93558.1 | -
8-methyl-3-hydroxy-decanoyl-ACP hydro-lyase | 8-methyl-3-hydroxy-decanoyl-ACP ⇌ 8-methyl-trans-dec-2-enoyl-ACP + H2O | cytosol | 4.2.1.0 | CCX90298.1 | -
diacylglycerol kinase (n-C14:1) | 1,2-Diacyl-sn-glycerol ditetradec-7-enoyl + ATP → 1,2-ditetradec-7-enoyl-sn-glycerol 3-phosphate + ADP | cytosol | 2.7.1.107 | CCX91591.1 | -
anteisoheptadecanoyl-Diacylglycerol kinase | 1,2-Dianteisoheptadecanoyl-sn-glycerol + ATP ⇌ 1,2-dianteisoheptadecanoyl-sn-glycerol 3-phosphate + ADP | cytosol | 2.7.1.107 | CCX91591.1 | -
anteisoheptadecanoyl-phosphatidate cytidylyltransferase | CTP + 1,2-dianteisoheptadecanoyl-sn-glycerol 3-phosphate → PPi + H+ + CDP-1,2-dianteisoheptadecanoylglycerol | cytosol | 2.7.7.41 | CCX92755.1 | -
anteisoheptadecanoyl-CDPdiacylglycerol-serine O-phosphatidyltransferase | CDP-1,2-dianteisoheptadecanoylglycerol + L-Serine → Dianteisoheptadecanoylphosphatidylserine + CMP + 2 H+ | cytosol | 2.7.8.8 | CCX91387.1 | -
anteisoheptadecanoyl-phosphatidylserine decarboxylase | 2 H+ + Dianteisoheptadecanoylphosphatidylserine → Dianteisoheptadecanoylphosphatidylethanolamine + CO2 | cytosol | 4.1.1.65 | CCX90737.1 | -
anteisoheptadecanoyl-CDPdiacylglycerol:sn-glycerol-3-phosphate 3-phosphatidyltransferase | Glycerol-3-phosphate + CDP-1,2-dianteisoheptadecanoylglycerol ⇌ CMP + Dianteisoheptadecanoylphosphatidylglycerophosphate | cytosol | 2.7.8.5 | CCX91708.1 | -
anteisoheptadecanoyl-Phosphatidylglycerophosphate phosphohydrolase | Dianteisoheptadecanoylphosphatidylglycerophosphate + H2O → Dianteisoheptadecanoylphosphatidylglycerol + Phosphate + H+ | cytosol | 3.1.3.27 | CCX90047.1 | -
5-methyl-3-hydroxy-hexanoyl-ACP hydro-lyase | 5-methyl-3-hydroxy-hexanoyl-ACP ⇌ 5-methyl-trans-hex-2-enoyl-ACP + H2O | cytosol | 4.2.1.0 | CCX92724.1 or CCX90298.1 | -
7-methyl-3-hydroxy-octanoyl-ACP hydro-lyase | 7-methyl-3-hydroxy-octanoyl-ACP ⇌ 7-methyl-trans-oct-2-enoyl-ACP + H2O | cytosol | 4.2.1.0 | CCX90298.1 or CCX92724.1 | -
ATP:L-selenomethione S-adenosyltransferase | Selenomethionine + H2O + ATP → Se-Adenosylselenomethionine + Phosphate + PPi + H+ | cytosol | 2.5.1.6 | CCX90132.1 | -
NAD kinase (dTTP) | TTP + NAD → dTDP + NADP + H+ | cytosol | 2.7.1.23 | CCX92588.1 | -
methionyl aminopeptidase | gly-pro-L + H2O → Glycine + L-Proline | cytosol | - | CCX90360.1 or CCX91979.1 or CCX92772.1 | -
FACOAL150(anteiso) | fa4 + ATP + CoA → PPi + AMP + fa4coa | cytosol | 6.2.1.3 | CCX91571.1 | -
anteisopentadecanoyl-glycerol-3-phosphate O-acyltransferase | fa4coa + Glycerol-3-phosphate → 1-anteisopentadecanoyl-sn-glycerol 3-phosphate + CoA | cytosol | 2.3.1.15 | CCX92365.1 | -
anteisopentadecanoyl-1-acylglycerol-3-phosphate O-acyltransferase | fa4coa + 1-anteisopentadecanoyl-sn-glycerol 3-phosphate → CoA + H+ + 1,2-dianteisopentadecanoyl-sn-glycerol 3-phosphate | cytosol | 2.3.1.51 | CCX91530.1 | -
anteisopentadecanoyl-phosphatidate cytidylyltransferase | 1,2-dianteisopentadecanoyl-sn-glycerol 3-phosphate + CTP → PPi + H+ + CDP-1,2-dianteisopentadecanoylglycerol | cytosol | 2.7.7.41 | CCX92755.1 | -
anteisopentadecanoyl-CDPdiacylglycerol-serine O-phosphatidyltransferase | CDP-1,2-dianteisopentadecanoylglycerol + L-Serine → Dianteisopentadecanoylphosphatidylserine + CMP + 2 H+ | cytosol | 2.7.8.8 | CCX91387.1 | -
anteisopentadecanoyl-phosphatidylserine decarboxylase | 2 H+ + Dianteisopentadecanoylphosphatidylserine → Dianteisopentadecanoylphosphatidylethanolamine + CO2 | cytosol | 4.1.1.65 | CCX90737.1 | -
anteisopentadecanoyl-CDPdiacylglycerol:sn-glycerol-3-phosphate 3-phosphatidyltransferase | Glycerol-3-phosphate + CDP-1,2-dianteisopentadecanoylglycerol ⇌ Dianteisopentadecanoylphosphatidylglycerophosphate + CMP | cytosol | 2.7.8.5 | CCX91708.1 | -
anteisopentadecanoyl-Phosphatidylglycerophosphate phosphohydrolase | H2O + Dianteisopentadecanoylphosphatidylglycerophosphate → Dianteisopentadecanoylphosphatidylglycerol + Phosphate + H+ | cytosol | 3.1.3.27 | CCX90047.1 | -
anteisopentadecanoyl-Diacylglycerol kinase | 1,2-Dianteisopentadecanoyl-sn-glycerol + ATP ⇌ ADP + 1,2-dianteisopentadecanoyl-sn-glycerol 3-phosphate | cytosol | 2.7.1.107 | CCX91591.1 | -
3-hydroxyacyl-[acyl-carrier-protein] dehydratase (n-C4:0) | (R)-3-Hydroxyacyl-[acyl-carrier protein] ⇌ H2O + But-2-enoyl-[acyl-carrier protein] | cytosol | 4.2.1.58 | CCX90298.1 | -
lactate oxidation | L-Lactate + Ubiquinone-8 → Ubiquinol-8 + Pyruvate | cytosol | 1.1.2.3 | CCX92946.1 | -
UTP:pyruvate 2-O-phosphotransferase | UTP + Pyruvate → UDP + Phosphoenolpyruvate + H+ | cytosol | 2.7.1.40 | CCX90758.1 | -
pyruvate ferredoxin oxidoreductase | Reducedferredoxin + CO2 + Acetyl-CoA + H+ ⇌ Oxidizedferredoxin + CoA + Pyruvate | cytosol | 1.2.7.1 | CCX90309.1 or CCX91910.1 or CCX90311.1 or CCX91904.1 or CCX90307.1 or CCX91912.1 or CCX90306.1 or CCX91906.1 | -
CTP:pyruvate 2-O-phosphotransferase | Pyruvate + CTP → Phosphoenolpyruvate + H+ + CDP | cytosol | 2.7.1.40 | CCX90758.1 | -
2-Acetolactate pyruvate-lyase (carboxylating) | Pyruvate + 2-Hydroxyethyl-ThPP → TPP + ALCTT | cytosol | 2.2.1.6 | - | -
(S)-2-Aceto-2-hydroxybutanoate pyruvate-lyase (carboxylating) | 2-Oxobutyrate + 2-Hydroxyethyl-ThPP ⇌ TPP + 2-Aceto-2-hydroxybutanoate | cytosol | 2.2.1.6 | (CCX93245.1 or CCX93248.1) and (CCX93246.1 or CCX93249.1) | -
3-(indol-3-yl)pyruvate:ferredoxin oxidoreductase (decarboxylating,CoA-indole-acetylating) | Indolepyruvate + CoA + Oxidizedferredoxin ⇌ S-2-(Indol-3-yl)acetyl-CoA + CO2 + Reducedferredoxin | cytosol | 1.2.7.8 | CCX90794.1 or CCX90793.1 | -
glycerol-3-phosphate acyltransferase (C18:0) | Octadecanoyl-ACP + H+ + Glycerol-3-phosphate → 1-octadecanoyl-sn-glycerol 3-phosphate + ACP | cytosol | 2.3.1.15 | CCX92365.1 | -
1-octadecanoyl-sn-glycerol 3-phosphate O-acyltransferase (n-C18:0) | 2 H+ + Octadecanoyl-ACP + 1-octadecanoyl-sn-glycerol 3-phosphate → ACP + 1,2-dioctadecanoyl-sn-glycerol 3-phosphate | cytosol | 2.3.1.51 | CCX91530.1 | -
isopentadecanoyl-Diacylglycerol kinase | 1,2-Diisopentadecanoyl-sn-glycerol + ATP ⇌ 1,2-diisopentadecanoyl-sn-glycerol 3-phosphate + ADP | cytosol | 2.7.1.107 | CCX91591.1 | -
isopentadecanoyl-phosphatidate cytidylyltransferase | CTP + 1,2-diisopentadecanoyl-sn-glycerol 3-phosphate → PPi + H+ + CDP-1,2-diisopentadecanoylglycerol | cytosol | 2.7.7.41 | CCX92755.1 | -
isopentadecanoyl-CDPdiacylglycerol:sn-glycerol-3-phosphate 3-phosphatidyltransferase | Glycerol-3-phosphate + CDP-1,2-diisopentadecanoylglycerol ⇌ Diisopentadecanoylphosphatidylglycerophosphate + CMP | cytosol | 2.7.8.5 | CCX91708.1 | -
isopentadecanoyl-Phosphatidylglycerophosphate phosphohydrolase | H2O + Diisopentadecanoylphosphatidylglycerophosphate → Diisopentadecanoylphosphatidylglycerol + Phosphate + H+ | cytosol | 3.1.3.27 | CCX90047.1 | -
isopentadecanoyl-CDPdiacylglycerol-serine O-phosphatidyltransferase | L-Serine + CDP-1,2-diisopentadecanoylglycerol → CMP + 2 H+ + Diisopentadecanoylphosphatidylserine | cytosol | 2.7.8.8 | CCX91387.1 | -
isopentadecanoyl-phosphatidylserine decarboxylase | Diisopentadecanoylphosphatidylserine + 2 H+ → Diisopentadecanoylphosphatidylethanolamine + CO2 | cytosol | 4.1.1.65 | CCX90737.1 | -
diacylglycerol kinase (n-C18:1) | 1,2-Diacyl-sn-glycerol dioctadec-11-enoyl + ATP ⇌ 1,2-dioctadec-11-enoyl-sn-glycerol 3-phosphate + ADP | cytosol | 2.7.1.107 | CCX91591.1 | -
CDP-diacylglycerol synthetase (n-C18:1) | CTP + 1,2-dioctadec-11-enoyl-sn-glycerol 3-phosphate → PPi + H+ + CDP-1,2-dioctadec-11-enoylglycerol | cytosol | 2.7.7.41 | CCX92755.1 | -
Phosphatidylglycerol synthase (n-C18:1) | CDP-1,2-dioctadec-11-enoylglycerol + Glycerol-3-phosphate ⇌ Phosphatidylglycerophosphate dioctadec-11-enoyl + CMP | cytosol | 2.7.8.5 | CCX91708.1 | -
phosphatidylglycerol phosphate phosphatase (n-C18:1) | H2O + Phosphatidylglycerophosphate dioctadec-11-enoyl → Phosphatidylglycerol dioctadec-11-enoyl + Phosphate + H+ | cytosol | 3.1.3.27 | CCX90047.1 | -
Phosphatidylserine syntase (n-C18:1) | L-Serine + CDP-1,2-dioctadec-11-enoylglycerol → phosphatidylserine dioctadec-11-enoyl + CMP + 2 H+ | cytosol | 2.7.8.8 | CCX91387.1 | -
Phosphatidylserine decarboxylase (n-C18:1) | 2 H+ + phosphatidylserine dioctadec-11-enoyl → phosphatidylethanolamine dioctadec-11-enoyl + CO2 | cytosol | 4.1.1.65 | CCX90737.1 | -
diacylglycerol kinase (n-C16:0) | 1,2-Diacyl-sn-glycerol dihexadecanoyl + ATP → 1,2-dihexadecanoyl-sn-glycerol 3-phosphate + ADP | cytosol | 2.7.1.107 | CCX91591.1 | -
CDP-diacylglycerol synthetase (n-C16:0) | CTP + 1,2-dihexadecanoyl-sn-glycerol 3-phosphate → PPi + H+ + CDP-1,2-dihexadecanoylglycerol | cytosol | 2.7.7.41 | CCX92755.1 | -
Phosphatidylglycerol synthase (n-C16:0) | CDP-1,2-dihexadecanoylglycerol + Glycerol-3-phosphate ⇌ Phosphatidylglycerophosphate dihexadecanoyl + CMP | cytosol | 2.7.8.5 | CCX91708.1 | -
phosphatidylglycerol phosphate phosphatase (n-C16:0) | H2O + Phosphatidylglycerophosphate dihexadecanoyl → Phosphate + H+ + Phosphatidylglycerol dihexadecanoyl | cytosol | 3.1.3.27 | CCX90047.1 | -
apolipoprotein N-acyltransferase (phosphatidylglycerol, periplasm) | Phosphatidylglycerol dihexadecanoyl + applipoprotein ⇌ 2-Acyl-sn-glycero-3-phosphoglycerol hexadecanoyl + H+ + Lipoprotein | cytosol | - | CCX90672.1 | -
apolipoprotein N-acyltransferase (phosphatidylethanolamine, periplasm) | applipoprotein + phosphatidylethanolamine dihexadecanoyl ⇌ Lipoprotein + 2-Acyl-sn-glycero-3-phosphoethanolamine (n-C16:0) + H+ | cytosol | - | CCX90672.1 | -
Phosphatidylserine syntase (n-C16:0) | L-Serine + CDP-1,2-dihexadecanoylglycerol → CMP + 2 H+ + phosphatidylserine dihexadecanoyl | cytosol | 2.7.8.8 | CCX91387.1 | -
Phosphatidylserine decarboxylase (n-C16:0) | phosphatidylserine dihexadecanoyl + 2 H+ → CO2 + phosphatidylethanolamine dihexadecanoyl | cytosol | 4.1.1.65 | CCX90737.1 | -